Porphyrin and chlorophyll metabolism in Sinorhizobium meliloti BL225C
Subsystem of Sinorhizobium_meliloti_BL225C_SEED_model (diCenzo-GC/S_meliloti_pSymA_swapping), a genome-scale metabolic model of Sinorhizobium meliloti BL225C. It holds 29 reactions and 23 genes.
The model file names no subsystems; reactions are grouped by the subsystem or pathway that their identifiers have in BiGG, VMH, KEGG or MetaCyc, so a group may be only a fragment of its pathway.

- 2 H+ + Siroheme <-> Sirohydrochlorin + Fe2+ in the cytosol_0. S-Adenosyl-L-methionine:uroporphyrin-III C-methyltransferase (EC 4.99.1.4), encoded by Annotated_BL225C.CDS.5575 or Annotated_BL225C.CDS.8241.
- NAD + Precorrin 2 <-> H+ + NADH + Sirohydrochlorin in the cytosol_0. S-Adenosyl-L-methionine:uroporphyrin-III C-methyltransferase (EC 1.3.1.76), encoded by (Annotated_BL225C.CDS.5575 or Annotated_BL225C.CDS.8241 or Annotated_BL225C.CDS.8891) or (Annotated_BL225C.CDS.5575 or Annotated_BL225C.CDS.8241).
- Fe2+ + Protoporphyrin <-> Heme + 2 H+ in the cytosol_0. Protoporphyrin ferro-lyase (EC 4.99.1.1), encoded by Annotated_BL225C.CDS.9767.
- Heme + H2O + Farnesyldiphosphate <-> PPi + hemeO in the cytosol_0. Heme O synthase (EC 2.5.1.-), encoded by Annotated_BL225C.CDS.566.
- Dimethylbenzimidazole + Nicotinate ribonucleotide <-> H+ + Niacin + alpha-Ribazole 5'-phosphate in the cytosol_0. Nicotinate-nucleotide:dimethylbenzimidazole (EC 2.4.2.21), encoded by Annotated_BL225C.CDS.8768.
- Cobalt-precorrin 8 <-> Cobyrinate in the cytosol_0. precorrin-8X methylmutase (EC 5.4.1.2), encoded by Annotated_BL225C.CDS.9885.
- 2 5-Aminolevulinate -> H+ + 2 H2O + Porphobilinogen in the cytosol_0. 5-Aminolevulinate hydro-lyase(adding 5-aminolevulinate and (EC 4.2.1.24), encoded by Annotated_BL225C.CDS.894.
- H2O + 4 Porphobilinogen -> 4 NH3 + Hydroxymethylbilane in the cytosol_0. Porphobilinogen ammonia-lyase (polymerizing) (EC 4.3.1.8), encoded by Annotated_BL225C.CDS.10040.
- Hydroxymethylbilane <-> UroporphyrinogenIII + H2O in the cytosol_0. Hydroxymethylbilane hydro-lyase(cyclizing) (EC 4.2.1.75), encoded by Annotated_BL225C.CDS.10041.
- UroporphyrinogenIII + 2 S-Adenosyl-L-methionine <-> 2 H+ + 2 S-Adenosyl-homocysteine + Precorrin 2 in the cytosol_0. S-Adenosyl-L-methionine:uroporphyrin-III C-methyltransferase (EC 2.1.1.107), encoded by Annotated_BL225C.CDS.5575 or Annotated_BL225C.CDS.8241 or Annotated_BL225C.CDS.8891.
- H+ + Precorrin 2 + S-Adenosyl-L-methionine <-> S-Adenosyl-homocysteine + Precorrin 3A in the cytosol_0. S-Adenosyl-L-methionine:precorrin-4 C20-methyltransferase (EC 2.1.1.130), encoded by Annotated_BL225C.CDS.9884.
- H2O + S-Adenosyl-L-methionine + Precorrin 5 <-> Precorrin 6A + 2 H+ + S-Adenosyl-homocysteine + Acetate in the cytosol_0. Precorrin 5 <=> Precorrin 6X (EC 2.1.1.152), encoded by Annotated_BL225C.CDS.9887.
- Precorrin 4 + S-Adenosyl-L-methionine <-> H+ + S-Adenosyl-homocysteine + Precorrin 5 in the cytosol_0. S-adenosyl-L-methionine:precorrin-4 C11 methyltransferase (EC 2.1.1.133), encoded by Annotated_BL225C.CDS.9880.
- Cobalt-precorrin 4 + S-Adenosyl-L-methionine <-> S-Adenosyl-homocysteine + Cobalt-precorrin 5 in the cytosol_0. cobalt-precorrin-4 methyltransferase (EC 2.1.1.133), encoded by Annotated_BL225C.CDS.9880.
- UroporphyrinogenIII + 4 H+ <-> CoproporphyrinogenIII + 4 CO2 in the cytosol_0. Uroporphyrinogen-III carboxy-lyase (EC 4.1.1.37), encoded by Annotated_BL225C.CDS.10242.
- CoproporphyrinogenIII + 2 S-Adenosyl-L-methionine <-> 2 5'-Deoxyadenosine + 2 L-Methionine + 2 CO2 + ProtoporphyrinogenIX in the cytosol_0. coproporphyrinogen-III:S-adenosyl-L-methionine (EC 1.3.99.22), encoded by Annotated_BL225C.CDS.11700.
- 2 H+ + CoproporphyrinogenIII + O2 <-> 2 H2O + 2 CO2 + ProtoporphyrinogenIX in the cytosol_0. Coproporphyrinogen:oxygen oxidoreductase(decarboxylating) (EC 1.3.3.3), encoded by Annotated_BL225C.CDS.1691.
- 4 H+ + UroporphyrinogenI <-> CoproporphyrinogenI + 4 CO2 in the cytosol_0. Uroporphyrinogen I carboxy-lyase (EC 4.1.1.37), encoded by Annotated_BL225C.CDS.10242.
- ATP + Cbl <-> Triphosphate + Calomide in the cytosol_0. cob(I)alamin adenosyltransferase (EC 2.5.1.17), encoded by Annotated_BL225C.CDS.8902.
- ATP + Cobinamide <-> Adenosyl cobinamide + Triphosphate in the cytosol_0. ATP:cobinamide Cobeta-adenosyltransferase (EC 2.5.1.17), encoded by Annotated_BL225C.CDS.8902.
- ATP + Cob(I)yrinate diamide <-> Adenosyl cobyrinate diamide + Triphosphate in the cytosol_0. ATP:cob(I)yrinic acid-a,c-diamide Cobeta-adenosyltransferase (EC 2.5.1.17), encoded by Annotated_BL225C.CDS.8902.
- Adenosyl cobinamide + GTP <-> H+ + Adenosyl cobinamide phosphate + GDP in the cytosol_0. rxn04413 (EC 2.7.1.156), encoded by Annotated_BL225C.CDS.8905.
- H+ + Adenosyl cobinamide phosphate + GTP <-> Adenosylcobinamide-GDP + PPi in the cytosol_0. Adenosyl cobinamide phosphate guanyltransferase (EC 2.7.7.62), encoded by Annotated_BL225C.CDS.8905.
- ATP + Adenosyl cobinamide <-> H+ + Adenosyl cobinamide phosphate + ADP in the cytosol_0. Adenosyl cobinamide kinase (EC 2.7.1.156), encoded by Annotated_BL225C.CDS.8905.
- Hydrogenobyrinate diamide + ATP + H2O + Co2+ <-> 2 H+ + Phosphate + Cob(II)yrinate diamide + ADP in the cytosol_0. cobaltochelatase (EC 6.6.1.2), encoded by Annotated_BL225C.CDS.9635 or Annotated_BL225C.CDS.9636.
- 2 Cob(II)yrinate diamide + FMNH2 <-> 2 H+ + FMN + 2 Cob(I)yrinate diamide in the cytosol_0. cob(II)yrinic acid-a,c-diamide:FMN oxidoreductase (EC 1.16.8.1), encoded by Annotated_BL225C.CDS.8727.
- H+ + L-Threonine phosphate -> CO2 + (R)-1-Aminopropan-2-yl phosphate in the cytosol_0. L-threonine-O-3-phosphate carboxy-lyase (EC 4.1.1.81), encoded by Annotated_BL225C.CDS.8889.
- H+ + ATP + tRNA-Glu + L-Glutamate -> AMP + L-Glutamyl-tRNA-Glu + PPi in the cytosol_0. L-Glutamate:tRNA(Glu) ligase (AMP-forming) (EC 6.1.1.24), encoded by Annotated_BL225C.CDS.9865.
- H+ + Precorrin 8 <-> Hydrogenobyrinate in the cytosol_0. Precorrin 8X 11,12-methylmutase (EC 5.4.1.2), encoded by Annotated_BL225C.CDS.9885.

Genes: Annotated_BL225C.CDS.5575, Annotated_BL225C.CDS.8241, Annotated_BL225C.CDS.9884, Annotated_BL225C.CDS.8768, Annotated_BL225C.CDS.9885, Annotated_BL225C.CDS.9887, Annotated_BL225C.CDS.894, Annotated_BL225C.CDS.8905, Annotated_BL225C.CDS.9880, Annotated_BL225C.CDS.10242, Annotated_BL225C.CDS.8902, Annotated_BL225C.CDS.9635, Annotated_BL225C.CDS.9636, Annotated_BL225C.CDS.8891, Annotated_BL225C.CDS.11700, Annotated_BL225C.CDS.566, Annotated_BL225C.CDS.8889, Annotated_BL225C.CDS.10040, Annotated_BL225C.CDS.9865, Annotated_BL225C.CDS.9767, Annotated_BL225C.CDS.8727, Annotated_BL225C.CDS.10041, Annotated_BL225C.CDS.1691